SRR9220579.asm1 (Gibbons-Lab/2021_microbiome_course_data): Membrane Lipid Metabolism
Organism: an organism or community that the file does not name
57 reactions and 24 genes.
The model file names no subsystems; reactions are grouped by the subsystem or pathway that their identifiers have in BiGG, VMH, KEGG or MetaCyc, so a group may be only a fragment of its pathway.

1. Acyl-CoA dehydrogenase (octadecanoyl-CoA)
   FAD + Stearoyl-CoA (n-C18:0CoA) ⇌ FADH2 + Trans-Octadec-2-enoyl-CoA  (cytosol)
   Genes: k141_1710_13 or k141_1715_72
   Rhea 40843, 40844; MetaNetX MNXR95317

2. 3-cis-2-trans-enoyl-CoA isomerase, EC 5.3.3.8
   Octadecenoyl-CoA (n-C18:1CoA) ⇌ Trans-Octadec-2-enoyl-CoA  (cytosol)
   Genes: k141_154_6 or k141_1715_75 or k141_1822_13 or k141_548_91
   MetaNetX MNXR96942

3. 3-hydroxyacyl-CoA dehydratase (3-hydroxyoctadecanoyl-CoA), EC 4.2.1.134, 4.2.1.17
   (S)-3-Hydroxyoctadecanoyl-CoA ⇌ H2O + Trans-Octadec-2-enoyl-CoA  (cytosol)
   Genes: k141_154_6 or k141_1715_75 or k141_1822_13 or k141_334_4 or k141_548_91
   MetaNetX MNXR97893

4. 3-cis-2-trans-enoyl-CoA isomerase, EC 5.3.3.8
   Tetradecenoyl-CoA (n-C14:1CoA) ⇌ Trans-Tetradec-2-enoyl-CoA  (cytosol)
   Genes: k141_154_6 or k141_1715_75 or k141_1822_13 or k141_548_91
   MetaNetX MNXR96940

5. Acyl-CoA dehydrogenase (tetradecanoyl-CoA), EC 1.3.3.6, 1.3.8.7, 1.3.8.8, 1.3.8.9, 1.3.99.-, 1.3.99.3
   FAD + Tetradecanoyl-CoA (n-C14:0CoA) ⇌ FADH2 + Trans-Tetradec-2-enoyl-CoA  (cytosol)
   Genes: k141_1710_13 or k141_1715_72
   Rhea 28358, 28359; KEGG R03990; MetaNetX MNXR95300

6. 3-hydroxyacyl-CoA dehydratase (3-hydroxytetradecanoyl-CoA), EC 4.2.1.17, 4.2.1.74
   (S)-3-Hydroxytetradecanoyl-CoA ⇌ H2O + Trans-Tetradec-2-enoyl-CoA  (cytosol)
   Genes: k141_154_6 or k141_160_5 or k141_1715_75 or k141_1822_13 or k141_334_4 or k141_548_91
   Rhea 31171, 31172; KEGG R04740; MetaNetX MNXR97891

7. 3-cis-2-trans-enoyl-CoA isomerase, EC 5.3.3.8
   Hexadecenoyl-CoA (n-C16:1CoA) ⇌ Trans-Hexadec-2-enoyl-CoA  (cytosol)
   Genes: k141_154_6 or k141_1715_75 or k141_1822_13 or k141_548_91
   MetaNetX MNXR96941

8. Acyl-CoA dehydrogenase (hexadecanoyl-CoA), EC 1.3.3.6, 1.3.8.7, 1.3.8.8, 1.3.8.9, 1.3.99.-, 1.3.99.3
   FAD + Palmitoyl-CoA (n-C16:0CoA) ⇌ FADH2 + Trans-Hexadec-2-enoyl-CoA  (cytosol)
   Genes: k141_1710_13 or k141_1715_72
   Rhea 30747, 30748; KEGG R01279; MetaNetX MNXR95301

9. 3-hydroxyacyl-CoA dehydratase (3-hydroxyhexadecanoyl-CoA), EC 4.2.1.17, 4.2.1.74
   (S)-3-Hydroxyhexadecanoyl-CoA ⇌ H2O + Trans-Hexadec-2-enoyl-CoA  (cytosol)
   Genes: k141_154_6 or k141_160_5 or k141_1715_75 or k141_1822_13 or k141_334_4 or k141_548_91
   Rhea 31163, 31164; KEGG R04738; MetaNetX MNXR97892

10. 3-ketoacyl-CoA thiolase
   3-Oxododecanoyl-CoA + CoA → Acetyl-CoA + Decanoyl-CoA (n-C10:0CoA)  (cytosol)
   Genes: k141_334_5 or k141_548_90 or k141_727_34

11. Acetyl-CoA C-acetyltransferase, EC 2.3.1.9
   2 Acetyl-CoA ⇌ Acetoacetyl-CoA + CoA  (cytosol)
   Genes: k141_1584_30 or k141_334_5 or k141_548_90 or k141_727_34
   Rhea 21036, 21037; KEGG R00238; MetaNetX MNXR95194

12. 3-hydroxyacyl-CoA dehydrogenase (acetoacetyl-CoA), EC 1.1.1.35
   Acetoacetyl-CoA + H+ + NADH ⇌ (S)-3-Hydroxybutanoyl-CoA + NAD+  (cytosol)
   Genes: k141_334_4 or k141_531_2 or k141_548_91
   Rhea 30799, 30800; KEGG R01975; MetaNetX MNXR100541

13. 3-hydroxyacyl-CoA dehydratase (3-hydroxybutanoyl-CoA), EC 4.2.1.150, 4.2.1.17, 4.2.1.55
   (S)-3-Hydroxybutanoyl-CoA ⇌ Crotonoyl-CoA + H2O  (cytosol)
   Genes: k141_154_6 or k141_1715_75 or k141_1822_13 or k141_334_4 or k141_548_91
   Rhea 26558, 26559; KEGG R03026; MetaNetX MNXR97883

14. Acyl-CoA dehydrogenase (butanoyl-CoA)
   Crotonoyl-CoA + FADH2 → Butanoyl-CoA + FAD  (cytosol)
   Genes: k141_323_4 or k141_647_1

15. Acetyl-CoA C-acyltransferase (butanoyl-CoA) (r), EC 2.3.1.16, 2.3.1.9
   Acetyl-CoA + Butanoyl-CoA ⇌ 3-Oxohexanoyl-CoA + CoA  (cytosol)
   Genes: k141_1584_30 or k141_334_5 or k141_548_90 or k141_727_34
   Rhea 31111, 31112; KEGG R01177; MetaNetX MNXR95196

16. 3-ketoacyl-CoA thiolase
   3-Oxohexanoyl-CoA + CoA → Acetyl-CoA + Butanoyl-CoA  (cytosol)
   Genes: k141_334_5 or k141_548_90 or k141_727_34

17. Acetyl-CoA C-acyltransferase (hexanoyl-CoA) (r), EC 2.3.1.9
   Acetyl-CoA + Hexanoyl-CoA (n-C6:0CoA) ⇌ 3-Oxooctanoyl-CoA + CoA  (cytosol)
   Genes: k141_1584_30 or k141_334_5 or k141_548_90 or k141_727_34
   MetaNetX MNXR95197

18. 3-ketoacyl-CoA thiolase
   3-Oxooctanoyl-CoA + CoA → Acetyl-CoA + Hexanoyl-CoA (n-C6:0CoA)  (cytosol)
   Genes: k141_334_5 or k141_548_90 or k141_727_34

19. Acetyl-CoA C-acyltransferase (octanoyl-CoA) (r), EC 2.3.1.16, 2.3.1.9
   Acetyl-CoA + Octanoyl-CoA (n-C8:0CoA) ⇌ 3-Oxodecanoyl-CoA + CoA  (cytosol)
   Genes: k141_1584_30 or k141_334_5 or k141_548_90 or k141_727_34
   Rhea 31087, 31088; KEGG R03778; MetaNetX MNXR95198

20. 3-ketoacyl-CoA thiolase
   3-Oxodecanoyl-CoA + CoA → Acetyl-CoA + Octanoyl-CoA (n-C8:0CoA)  (cytosol)
   Genes: k141_334_5 or k141_548_90 or k141_727_34

21. Acetyl-CoA C-acyltransferase (decanoyl-CoA) (r), EC 2.3.1.9
   Acetyl-CoA + Decanoyl-CoA (n-C10:0CoA) ⇌ 3-Oxododecanoyl-CoA + CoA  (cytosol)
   Genes: k141_1584_30 or k141_334_5 or k141_548_90 or k141_727_34
   MetaNetX MNXR95199

22. 3-hydroxyacyl-CoA dehydrogenase (3-oxododecanoyl-CoA), EC 1.1.1.211, 1.1.1.35
   3-Oxododecanoyl-CoA + H+ + NADH ⇌ (S)-3-Hydroxydodecanoyl-CoA + NAD+  (cytosol)
   Genes: k141_334_4 or k141_548_91
   Rhea 31179, 31180; KEGG R04741; MetaNetX MNXR100546

23. 3-hydroxyacyl-CoA dehydratase (3-hydroxydodecanoyl-CoA), EC 4.2.1.17, 4.2.1.74
   (S)-3-Hydroxydodecanoyl-CoA ⇌ Trans-Dodec-2-enoyl-CoA + H2O  (cytosol)
   Genes: k141_154_6 or k141_1715_75 or k141_1822_13 or k141_334_4 or k141_548_91
   Rhea 31075, 31076; KEGG R04170; MetaNetX MNXR97890

24. Acyl-CoA dehydrogenase (dodecanoyl-CoA), EC 1.3.3.6, 1.3.8.7, 1.3.8.8, 1.3.99.-, 1.3.99.3
   Dodecanoyl-CoA (n-C12:0CoA) + FAD ⇌ Trans-Dodec-2-enoyl-CoA + FADH2  (cytosol)
   Genes: k141_1710_13 or k141_1715_72
   Rhea 31039, 31040; KEGG R03857; MetaNetX MNXR95299

25. 3-hydroxyacyl-CoA dehydrogenase (3-oxododecanoyl-CoA), EC 1.1.1.211, 1.1.1.35
   (S)-3-Hydroxydodecanoyl-CoA + NAD+ → 3-Oxododecanoyl-CoA + H+ + NADH  (cytosol)
   Genes: k141_334_4 or k141_548_91
   Rhea 31179, 31180; KEGG R04741; MetaNetX MNXR100546

26. Acetyl-CoA C-acyltransferase (dodecanoyl-CoA) (r), EC 2.3.1.16, 2.3.1.9
   Acetyl-CoA + Dodecanoyl-CoA (n-C12:0CoA) ⇌ 3-Oxotetradecanoyl-CoA + CoA  (cytosol)
   Genes: k141_1584_30 or k141_334_5 or k141_548_90 or k141_727_34
   Rhea 31091, 31092; KEGG R03858; MetaNetX MNXR95201

27. 3-ketoacyl-CoA thiolase
   3-Oxotetradecanoyl-CoA + CoA → Acetyl-CoA + Dodecanoyl-CoA (n-C12:0CoA)  (cytosol)
   Genes: k141_334_5 or k141_548_90 or k141_727_34

28. Acetyl-CoA C-acyltransferase (tetradecanoyl-CoA) (r), EC 2.3.1.155, 2.3.1.16, 2.3.1.9
   Acetyl-CoA + Tetradecanoyl-CoA (n-C14:0CoA) ⇌ 3-Oxohexadecanoyl-CoA + CoA  (cytosol)
   Genes: k141_1584_30 or k141_334_5 or k141_548_90 or k141_727_34
   Rhea 18161, 18162; KEGG R03991; MetaNetX MNXR95203

29. 3-ketoacyl-CoA thiolase
   3-Oxohexadecanoyl-CoA + CoA → Acetyl-CoA + Tetradecanoyl-CoA (n-C14:0CoA)  (cytosol)
   Genes: k141_334_5 or k141_548_90 or k141_727_34

30. Acetyl-CoA acyltransferase (hexadecanoyl-CoA), (r)
   3-Oxooctadecanoyl-CoA + CoA ⇌ Acetyl-CoA + Palmitoyl-CoA (n-C16:0CoA)  (cytosol)
   Genes: k141_1584_30 or k141_334_5 or k141_548_90 or k141_727_34
   Rhea 35279, 35280; MetaNetX MNXR95204

31. Acetyl-CoA carboxylase, EC 6.4.1.2
   Acetyl-CoA + ATP + Bicarbonate → ADP + H+ + Malonyl CoA + Phosphate  (cytosol)
   Genes: k141_1054_19 or k141_1054_20 or k141_1118_1 or k141_135_42 or k141_157_1 or (k141_1054_19 and k141_1054_20) or (k141_1054_19 and k141_1118_1) or (k141_1054_19 and k141_135_42) or (k141_1054_19 and k141_157_1) or (k141_1054_20 and k141_1118_1) or (k141_1118_1 and k141_135_42) or (k141_1118_1 and k141_157_1) or (k141_1054_19 and k141_1054_20 and k141_135_42 and k141_157_1)
   Rhea 11308, 11309; KEGG R00742; MetaNetX MNXR95219

32. Malonyl-CoA-ACP transacylase, EC 2.3.1.-, 2.3.1.0, 2.3.1.39, 2.3.1.85, 2.3.1.86
   Acyl carrier protein + Malonyl CoA ⇌ CoA + Malonyl-[acyl-carrier protein]  (cytosol)
   Genes: k141_1128_53 or k141_577_13 or (k141_1128_51 and k141_1128_53)
   KEGG R01626; MetaNetX MNXR101421

33. Acetyl-CoA:oxalate CoA-transferase
   Acetyl-CoA + Oxalate ⇌ Acetate + Oxalyl-CoA  (cytosol)
   Genes: k141_1621_3

34. Acetyl-CoA C-acyltransferase (3-oxovaleryl-CoA)
   Acetyl-CoA + Propanoyl-CoA ⇌ 3-Ocopentanoyl-CoA + CoA  (cytosol)
   Genes: k141_1584_30 or k141_548_90 or k141_727_34
   MetaNetX MNXR105195

35. 3-hydroxyacyl-CoA dehydrogenase (3-hydroxyacyl-CoA dehydrogenase (3-oxovaleryl-CoA))
   3-Ocopentanoyl-CoA + H+ + NADH ⇌ 3-Hydroxypentoyl-CoA + NAD+  (cytosol)
   Genes: k141_548_91
   MetaNetX MNXR100745

36. 3-hydroxyacyl-CoA dehydratase (3-hydroxypentanoyl-CoA)
   3-Hydroxypentoyl-CoA ⇌ H2O + Pent-2-enoyl-CoA  (cytosol)
   Genes: k141_154_6 or k141_1715_75 or k141_1822_13 or k141_548_91
   MetaNetX MNXR105198

37. 3-hydroxyacyl-CoA dehydrogenase (3-oxohexadecanoyl-CoA), EC 1.1.1.211, 1.1.1.35
   3-Oxohexadecanoyl-CoA + H+ + NADH ⇌ (S)-3-Hydroxyhexadecanoyl-CoA + NAD+  (cytosol)
   Genes: k141_334_4 or k141_548_91
   Rhea 31159, 31160; KEGG R04737; MetaNetX MNXR100548

38. 3-hydroxyacyl-CoA dehydrogenase (3-oxohexadecanoyl-CoA), EC 1.1.1.211, 1.1.1.35
   (S)-3-Hydroxyhexadecanoyl-CoA + NAD+ → 3-Oxohexadecanoyl-CoA + H+ + NADH  (cytosol)
   Genes: k141_334_4 or k141_548_91
   Rhea 31159, 31160; KEGG R04737; MetaNetX MNXR100548

39. 3-hydroxyacyl-CoA dehydrogenase (3-oxotetradecanoyl-CoA), EC 1.1.1.211, 1.1.1.35
   3-Oxotetradecanoyl-CoA + H+ + NADH ⇌ (S)-3-Hydroxytetradecanoyl-CoA + NAD+  (cytosol)
   Genes: k141_334_4 or k141_548_91
   Rhea 31167, 31168; KEGG R04739; MetaNetX MNXR100547

40. 3-hydroxyacyl-CoA dehydrogenase (3-oxotetradecanoyl-CoA), EC 1.1.1.211, 1.1.1.35
   (S)-3-Hydroxytetradecanoyl-CoA + NAD+ → 3-Oxotetradecanoyl-CoA + H+ + NADH  (cytosol)
   Genes: k141_334_4 or k141_548_91
   Rhea 31167, 31168; KEGG R04739; MetaNetX MNXR100547

41. Acyl-CoA dehydrogenase (octanoyl-CoA), EC 1.3.3.6, 1.3.8.7, 1.3.8.8, 1.3.99.-, 1.3.99.3
   FAD + Octanoyl-CoA (n-C8:0CoA) ⇌ FADH2 + Trans-Oct-2-enoyl-CoA  (cytosol)
   Genes: k141_1710_13 or k141_1715_72
   Rhea 30943, 30944; KEGG R03777; MetaNetX MNXR95304

42. 3-hydroxyacyl-CoA dehydratase (3-hydroxyoctanoyl-CoA), EC 4.2.1.17, 4.2.1.74
   (S)-3-Hydroxyoctanoyl-CoA ⇌ H2O + Trans-Oct-2-enoyl-CoA  (cytosol)
   Genes: k141_154_6 or k141_160_5 or k141_1715_75 or k141_1822_13 or k141_334_4 or k141_548_91
   Rhea 31199, 31200; KEGG R04746; MetaNetX MNXR97888

43. 3-hydroxyacyl-CoA dehydrogenase (3-oxodecanoyl-CoA), EC 1.1.1.211, 1.1.1.35
   3-Oxodecanoyl-CoA + H+ + NADH ⇌ (S)-3-Hydroxydecanoyl-CoA + NAD+  (cytosol)
   Genes: k141_334_4 or k141_548_91
   Rhea 31187, 31188; KEGG R04743; MetaNetX MNXR100545

44. 3-hydroxyacyl-CoA dehydratase (3-hydroxydecanoyl-CoA), EC 4.2.1.17, 4.2.1.74
   (S)-3-Hydroxydecanoyl-CoA ⇌ Trans-Dec-2-enoyl-CoA + H2O  (cytosol)
   Genes: k141_154_6 or k141_160_5 or k141_1715_75 or k141_1822_13 or k141_334_4 or k141_548_91
   Rhea 31191, 31192; KEGG R04744; MetaNetX MNXR97889

45. Acyl-CoA dehydrogenase (decanoyl-CoA), EC 1.3.99.3
   Decanoyl-CoA (n-C10:0CoA) + FAD ⇌ Trans-Dec-2-enoyl-CoA + FADH2  (cytosol)
   Genes: k141_1710_13 or k141_1715_72
   MetaNetX MNXR95298

46. 3-hydroxyacyl-CoA dehydrogenase (3-oxodecanoyl-CoA), EC 1.1.1.211, 1.1.1.35
   (S)-3-Hydroxydecanoyl-CoA + NAD+ → 3-Oxodecanoyl-CoA + H+ + NADH  (cytosol)
   Genes: k141_334_4 or k141_548_91
   Rhea 31187, 31188; KEGG R04743; MetaNetX MNXR100545

47. Acyl-CoA dehydrogenase (hexanoyl-CoA), EC 1.3.99.3
   FAD + Hexanoyl-CoA (n-C6:0CoA) ⇌ FADH2 + Trans-Hex-2-enoyl-CoA  (cytosol)
   Genes: k141_1710_13 or k141_1715_72
   MetaNetX MNXR95303

48. 3-hydroxyacyl-CoA dehydratase (3-hydroxyhexanoyl-CoA), EC 4.2.1.17, 4.2.1.74
   (S)-3-Hydroxyhexanoyl-CoA ⇌ H2O + Trans-Hex-2-enoyl-CoA  (cytosol)
   Genes: k141_154_6 or k141_160_5 or k141_1715_75 or k141_1822_13 or k141_334_4 or k141_548_91
   Rhea 30547, 30548; KEGG R04749; MetaNetX MNXR97886

49. 3-hydroxyacyl-CoA dehydrogenase (3-oxooctanoyl-CoA), EC 1.1.1.211, 1.1.1.35
   3-Oxooctanoyl-CoA + H+ + NADH ⇌ (S)-3-Hydroxyoctanoyl-CoA + NAD+  (cytosol)
   Genes: k141_334_4 or k141_548_91
   Rhea 31195, 31196; KEGG R04745; MetaNetX MNXR100544

50. 3-hydroxyacyl-CoA dehydrogenase (3-oxooctanoyl-CoA), EC 1.1.1.211, 1.1.1.35
   (S)-3-Hydroxyoctanoyl-CoA + NAD+ → 3-Oxooctanoyl-CoA + H+ + NADH  (cytosol)
   Genes: k141_334_4 or k141_548_91
   Rhea 31195, 31196; KEGG R04745; MetaNetX MNXR100544

51. Acyl-CoA dehydrogenase (butanoyl-CoA), EC 1.3.3.6, 1.3.8.1, 1.3.8.7, 1.3.99.-, 1.3.99.3
   Butanoyl-CoA + FAD → Crotonoyl-CoA + FADH2  (cytosol)
   Genes: k141_1710_13 or k141_1715_72
   Rhea 24004, 24005; KEGG R01175; MetaNetX MNXR95302

52. 3-hydroxyacyl-CoA dehydrogenase (3-oxohexanoyl-CoA), EC 1.1.1.211, 1.1.1.35
   3-Oxohexanoyl-CoA + H+ + NADH ⇌ (S)-3-Hydroxyhexanoyl-CoA + NAD+  (cytosol)
   Genes: k141_334_4 or k141_548_91
   Rhea 31143, 31144; KEGG R04748; MetaNetX MNXR100543

53. 3-hydroxyacyl-CoA dehydrogenase (3-oxohexanoyl-CoA), EC 1.1.1.211, 1.1.1.35
   (S)-3-Hydroxyhexanoyl-CoA + NAD+ → 3-Oxohexanoyl-CoA + H+ + NADH  (cytosol)
   Genes: k141_334_4 or k141_548_91
   Rhea 31143, 31144; KEGG R04748; MetaNetX MNXR100543

54. 3-hydroxyacyl-CoA dehydrogenase (acetoacetyl-CoA), EC 1.1.1.35
   (S)-3-Hydroxybutanoyl-CoA + NAD+ → Acetoacetyl-CoA + H+ + NADH  (cytosol)
   Genes: k141_334_4 or k141_548_91
   Rhea 30799, 30800; KEGG R01975; MetaNetX MNXR100541

55. 3-ketoacyl-CoA thiolase, EC 2.3.1.9
   Acetoacetyl-CoA + CoA → 2 Acetyl-CoA  (cytosol)
   Genes: k141_334_5 or k141_548_90 or k141_727_34
   Rhea 21036, 21037; KEGG R00238; MetaNetX MNXR95194

56. 3-hydroxyacyl-CoA dehydrogenase (3-oxooctadecanoyl-CoA), peroxisomal, EC 1.1.1.35
   3-Oxooctadecanoyl-CoA + H+ + NADH ⇌ (S)-3-Hydroxyoctadecanoyl-CoA + NAD+  (cytosol)
   Genes: k141_334_4 or k141_548_91
   MetaNetX MNXR100549

57. 3-hydroxyacyl-CoA dehydrogenase (3-oxooctadecanoyl-CoA), EC 1.1.1.35
   (S)-3-Hydroxyoctadecanoyl-CoA + NAD+ → 3-Oxooctadecanoyl-CoA + H+ + NADH  (cytosol)
   Genes: k141_1715_75 or k141_334_4 or k141_548_91
   MetaNetX MNXR100549

Genes: k141_334_5, k141_548_90, k141_727_34, k141_1584_30, k141_1054_19, k141_1054_20, k141_1118_1, k141_135_42, k141_157_1, k141_1710_13, k141_1715_72, k141_323_4, k141_647_1, k141_1621_3, k141_154_6, k141_1715_75, k141_1822_13, k141_548_91, k141_334_4, k141_160_5, k141_531_2, k141_1128_53, k141_577_13, k141_1128_51